Folate Metabolism in an organism or community that the file does not name
Subsystem of P2_D5 (Mvgnu/glyclact), a genome-scale metabolic model of an organism or community that the file does not name. It holds 9 reactions and 13 genes.
The model file names no subsystems; reactions are grouped by the subsystem or pathway that their identifiers have in BiGG, VMH, KEGG or MetaCyc, so a group may be only a fragment of its pathway.

1. Glycolaldehyde dehydrogenase (GCALDD), EC 1.2.1.21
   Glycolaldehyde + H2O + NAD+ → Glycolate + 2 H+ + NADH  (cytosol)
   Genes: NAIGPMMC_00875 or NAIGPMMC_01285 or NAIGPMMC_03253

2. Aminomethyltransferase (FOMETRi), EC 2.1.2.10
   5-Formyltetrahydrofolate + H+ → H2O + 5,10-Methenyltetrahydrofolate  (cytosol)
   Genes: NAIGPMMC_02289

3. Methenyltetrahydrofolate cyclohydrolase (MTHFC), EC 1.5.1.15, 3.5.4.9
   H2O + 5,10-Methenyltetrahydrofolate ⇌ 10-Formyltetrahydrofolate + H+  (cytosol)
   Genes: NAIGPMMC_03118

4. Formyltetrahydrofolate deformylase (FTHFD), EC 3.5.1.10
   10-Formyltetrahydrofolate + H2O → Formate + H+ + 5,6,7,8-Tetrahydrofolate  (cytosol)
   Genes: NAIGPMMC_01510

5. Glycine Cleavage System (GLYCL), EC 1.4.4.2, 1.8.1.4, 2.1.2.10
   Glycine + NAD+ + 5,6,7,8-Tetrahydrofolate → CO2 + 5,10-Methylenetetrahydrofolate + NADH + Ammonium  (cytosol)
   Genes: NAIGPMMC_02296 and NAIGPMMC_02297 and NAIGPMMC_02298 and NAIGPMMC_02877

6. Methylenetetrahydrofolate dehydrogenase (NADP) (MTHFD), EC 1.5.1.5
   5,10-Methylenetetrahydrofolate + NADP+ ⇌ 5,10-Methenyltetrahydrofolate + NADPH  (cytosol)
   Genes: NAIGPMMC_03118

7. Tetrahydrofolate aminomethyltransferase (THFAT), EC 2.1.2.10
   H2O + 5,10-Methenyltetrahydrofolate → 5-Formyltetrahydrofolate + H+  (cytosol)
   Genes: NAIGPMMC_04055

8. Methylenetetrahydrofolate dehydrogenase  NAD (MTHFD2i), EC 1.5.1.15
   5,10-Methylenetetrahydrofolate + NAD+ → 5,10-Methenyltetrahydrofolate + NADH  (cytosol)
   Genes: NAIGPMMC_02150

9. 5,10-methylenetetrahydrofolate reductase (NADH) (MTHFR2), EC 1.5.1.20
   2 H+ + 5,10-Methylenetetrahydrofolate + NADH → 5-Methyltetrahydrofolate + NAD+  (cytosol)
   Genes: NAIGPMMC_03857

Genes: NAIGPMMC_02289, NAIGPMMC_01510, NAIGPMMC_00875, NAIGPMMC_01285, NAIGPMMC_03253, NAIGPMMC_02296, NAIGPMMC_02297, NAIGPMMC_02298, NAIGPMMC_02877, NAIGPMMC_03118, NAIGPMMC_02150, NAIGPMMC_03857, NAIGPMMC_04055